One subsystem of Path2Models BMID000000140385, a genome-scale metabolic model of Anaeromyxobacter dehalogenans (strain 2CP-1 / ATCC BAA-258): 4 reactions and 9 genes.
The model assigns no subsystems; reactions are grouped by the KEGG pathway of their KEGG reaction, so a group may be only a fragment of its pathway. Arrows are two-way because the pipeline did not curate directions.

reaction | equation | compartment | EC | gene rule | PMID
dTDP-6-deoxy-L-talose:NADP+ 4-oxidoreductase | H(+) + dTDP-4-dehydro-6-deoxy-L-mannose(2-) + NADPH <=> NADP(+) + dTDP-6-deoxy-beta-L-mannose | intracellular | 1.1.1.133, 1.1.1.134 | A2cp1_4446 or MetaCyc_GH35_4502_MONOMER | -
dTDP-4-dehydro-6-deoxy-D-glucose 3,5-epimerase | dTDP-4-dehydro-6-deoxy-L-mannose(2-) <=> dTDP-4-dehydro-6-deoxy-alpha-D-glucose | intracellular | 5.1.3.13 | A2cp1_4444 or MetaCyc_GH35_4500_MONOMER | -
dTDPglucose 4,6-hydro-lyase | H2O + dTDP-4-dehydro-6-deoxy-alpha-D-glucose <=> dTDP-alpha-D-glucose | intracellular | 4.2.1.46 | A2cp1_2009 or A2cp1_4443 or MetaCyc_GH35_4499_MONOMER | -
dTTP:alpha-D-glucose-1-phosphate thymidylyltransferase | H(+) + diphosphate(3-) + dTDP-alpha-D-glucose <=> H(+) + dTTP(3-) + alpha-D-glucose 1-phosphate(2-) | intracellular | 2.7.7.24, 2.7.7.33 | A2cp1_4445 or MetaCyc_GH35_4501_MONOMER | -

Genes: A2cp1_4446, MetaCyc_GH35_4502_MONOMER, A2cp1_4444, MetaCyc_GH35_4500_MONOMER, A2cp1_2009, A2cp1_4443, MetaCyc_GH35_4499_MONOMER, A2cp1_4445, MetaCyc_GH35_4501_MONOMER

Subsystem: Polyketide sugar unit biosynthesis